One subsystem of EMBL GEMs Corynebacterium ammoniagenes DSM 20306 DSM 20306 9 6, a genome-scale metabolic model of Corynebacterium ammoniagenes DSM 20306 DSM 20306 9 6: 12 reactions and 12 genes.
The model file names no subsystems; reactions are grouped by the subsystem or pathway that their identifiers have in BiGG, VMH, KEGG or MetaCyc, so a group may be only a fragment of its pathway.

1. Oxoglutarate dehydrogenase (dihydrolipoamide S-succinyltransferase), EC 2.3.1.61
   CoA + S Succinyldihydrolipoamide => Succinyl-CoA + Dihydrolipoamide  (cytosol)
   Genes: WP_075761524.1

2. Succinyl-CoA synthetase (ADP-forming), EC 6.2.1.5
   ATP + CoA + Succinate <=> ADP + Phosphate + Succinyl-CoA  (cytosol)
   Genes: WP_003847076.1 and WP_003847078.1

3. Fumarase, EC 4.2.1.2
   Fumarate + H2O <=> L-Malate  (cytosol)
   Genes: WP_040354861.1

4. Malate dehydrogenase, EC 1.1.1.37
   L-Malate + NAD+ <=> H+ + NADH + Oxaloacetate  (cytosol)
   Genes: WP_003847289.1

5. Citrate synthase, EC 2.3.3.3
   Acetyl-CoA + H2O + Oxaloacetate => Citrate + CoA + H+  (cytosol)
   Genes: WP_003846519.1 or WP_003849666.1

6. Aconitase, EC 4.2.1.3
   Citrate <=> Isocitrate  (cytosol)
   Genes: WP_003845844.1 or WP_003849411.1

7. Aconitase (half-reaction B, Isocitrate hydro-lyase), EC 4.2.1.3
   Cis-Aconitate + H2O <=> Isocitrate  (cytosol)
   Genes: WP_003849411.1

8. Isocitrate dehydrogenase (NADP), EC 1.1.1.42
   Isocitrate + NADP+ <=> 2-Oxoglutarate + CO2 + NADPH  (cytosol)
   Genes: WP_040356380.1

9. 2 oxoglutarate decarboxylase, EC 4.1.1.71
   2-Oxoglutarate + H+ => CO2 + Succinic semialdehyde  (cytosol)
   Genes: WP_003848567.1

10. Aconitase (half-reaction A, Citrate hydro-lyase), EC 4.2.1.3
   Citrate <=> Cis-Aconitate + H2O  (cytosol)
   Genes: WP_003849411.1

11. Malate dehydrogenase (ubiquinone 8 as acceptor)
   L-Malate + Ubiquinone-8 => Oxaloacetate + Ubiquinol-8  (cytosol)
   Genes: WP_003845410.1

12. Malate dehydrogenase (menaquinone 8 as acceptor)
   L-Malate + Menaquinone 8 => Menaquinol 8 + Oxaloacetate  (cytosol)
   Genes: WP_003845410.1

Genes: WP_003845844.1, WP_003849411.1, WP_075761524.1, WP_003846519.1, WP_003849666.1, WP_040354861.1, WP_040356380.1, WP_003847289.1, WP_003845410.1, WP_003848567.1, WP_003847076.1, WP_003847078.1

Subsystem: Citric Acid Cycle